KBase model GCF_001902315.1: Arginine and proline metabolism
Organism: Staphylococcus succinus
24 reactions and 25 genes.
The model file names no subsystems; reactions are grouped by the subsystem or pathway that their identifiers have in BiGG, VMH, KEGG or MetaCyc, so a group may be only a fragment of its pathway.

1. 4-Guanidinobutanamide amidohydrolase (rxn02275_c0), EC 3.5.1.4
   H2O + 4-Guanidinobutanamide => NH3 + 4-Guanidinobutanoate  (cytosol)
   Genes: BK815_RS00610

2. L-arginine carboxy-lyase (agmatine-forming) (rxn00405_c0), EC 4.1.1.19
   L-Arginine + H+ => CO2 + Agmatine  (cytosol)
   Genes: BK815_RS08125

3. L-Arginine amidinohydrolase (rxn00394_c0), EC 3.5.3.1
   H2O + L-Arginine => Ornithine + Urea  (cytosol)
   Genes: BK815_RS13095

4. N2-Acetyl-L-ornithine:L-glutamate N-acetyltransferase (rxn01636_c0), EC 2.3.1.35
   L-Glutamate + N-Acetylornithine <=> Ornithine + N-Acetyl-L-glutamate  (cytosol)
   Genes: BK815_RS10785

5. L-ornithine ammonia-lyase (cyclizing; L-proline-forming) (rxn00471_c0), EC 4.3.1.12
   Ornithine => NH3 + L-Proline  (cytosol)
   Genes: BK815_RS07650

6. Proline dehydrogenase (rxn09188_c0), EC 1.5.99.8
   FAD + L-Proline <=> FADH2 + 1-Pyrroline-5-carboxylate  (cytosol)
   Genes: BK815_RS01255 and BK815_RS01545

7. L-glutamate 5-semialdehyde dehydratase (spontaneous) (rxn02374_c0)
   L-Glutamate5-semialdehyde <=> H2O + H+ + 1-Pyrroline-5-carboxylate  (cytosol)

8. L-Proline:NADP+ 5-oxidoreductase (rxn00931_c0), EC 1.5.1.2
   NADP + L-Proline <=> NADPH + 2 H+ + 1-Pyrroline-5-carboxylate  (cytosol)
   Genes: BK815_RS03145

9. L-Proline:NAD+ 5-oxidoreductase (rxn00929_c0), EC 1.5.1.2
   NAD + L-Proline <=> NADH + 2 H+ + 1-Pyrroline-5-carboxylate  (cytosol)
   Genes: BK815_RS03145

10. N2-Acetyl-L-ornithine amidohydrolase (rxn00469_c0), EC 3.5.1.14, 3.5.1.16
   H2O + N-Acetylornithine <=> Acetate + Ornithine  (cytosol)
   Genes: BK815_RS10795 and BK815_RS10175

11. L-Ornithine:2-oxo-acid aminotransferase (rxn00467_c0), EC 2.6.1.13
   2-Oxoglutarate + Ornithine <=> L-Glutamate + L-Glutamate5-semialdehyde  (cytosol)
   Genes: BK815_RS10775

12. Acetyl-CoA:L-glutamate N-acetyltransferase (rxn00192_c0), EC 2.3.1.1
   Acetyl-CoA + L-Glutamate => CoA + H+ + N-Acetyl-L-glutamate  (cytosol)
   Genes: BK815_RS10785

13. ATP:N-acetyl-L-glutamate 5-phosphotransferase (rxn01917_c0), EC 2.7.2.8
   ATP + N-Acetyl-L-glutamate <=> ADP + n-acetylglutamyl-phosphate  (cytosol)
   Genes: BK815_RS10790

14. N-acetyl-L-glutamate-5-semialdehyde:NADP+ 5-oxidoreductase (phosphrylating) (rxn02465_c0), EC 1.2.1.38
   NADPH + H+ + n-acetylglutamyl-phosphate => NADP + Phosphate + 2-Acetamido-5-oxopentanoate  (cytosol)
   Genes: BK815_RS10780

15. L-Glutamate 5-semialdehyde:NAD+ oxidoreductase (rxn00183_c0), EC 1.2.1.88, 1.5.1.12
   H2O + NAD + L-Glutamate5-semialdehyde => NADH + L-Glutamate + 2 H+  (cytosol)
   Genes: BK815_RS11215

16. Carbamoyl-phosphate:L-ornithine carbamoyltransferase (rxn01019_c0), EC 2.1.3.3
   Ornithine + Carbamoylphosphate => Phosphate + H+ + Citrulline  (cytosol)
   Genes: BK815_RS10815

17. L-ornithine carboxy-lyase (putrescine-forming) (rxn00470_c0), EC 4.1.1.17
   Ornithine + H+ => CO2 + Putrescine  (cytosol)

18. trans-4-Hydroxy-L-proline:(acceptor) oxidoreductase (rxn02359_c0), EC 1.5.-.-
   FAD + trans-4-Hydroxy-L-proline <=> FADH2 + 3-Hydroxy-L-1-pyrroline-5-carboxylate  (cytosol)
   Genes: BK815_RS01255 and BK815_RS01545

19. 4-Aminobutyraldehyde:NAD+ oxidoreductase (rxn01459_c0), EC 1.2.1.3
   H2O + NADP + 4-Aminobutanal => NADPH + 2 H+ + GABA  (cytosol)
   Genes: BK815_RS10385 and BK815_RS00735 and BK815_RS00190 and BK815_RS10445

20. 4-aminobutanal:NAD+ 1-oxidoreductase (rxn01851_c0), EC 1.2.1.-, 1.2.1.19, 1.2.1.3
   H2O + NAD + 4-Aminobutanal <=> NADH + 2 H+ + GABA  (cytosol)
   Genes: BK815_RS10385 and BK815_RS00735 and BK815_RS10445 and BK815_RS00190

21. Urea-1-carboxylate amidohydrolase (rxn00002_c0), EC 3.5.1.54
   H2O + 3 H+ + Allophanate => 2 CO2 + 2 NH3  (cytosol)
   Genes: BK815_RS06745 and BK815_RS06750 and BK815_RS02340 and BK815_RS02335

22. L-Arginine,NADPH:oxygen oxidoreductase (N-(omega)-hydroxyarginine-forming) (rxn00400_c0), EC 1.14.13.39
   NADPH + O2 + L-Arginine + H+ => H2O + NADP + N-(omega)-Hydroxyarginine  (cytosol)
   Genes: BK815_RS00765

23. Spermidine:(acceptor) oxidoreductase (rxn01401_c0), EC 1.5.3.14, 1.5.99.6
   H2O2 + 4-Aminobutanal + 1,3-Propanediamine => H2O + O2 + Spermidine  (cytosol)

24. Spermidine acetyltransferase (N8) (rxn09265_c0), EC 2.3.1.57
   Acetyl-CoA + Spermidine => CoA + H+ + N8-Acetylspermidine  (cytosol)
   Genes: BK815_RS01760

Genes: BK815_RS10785, BK815_RS01760, BK815_RS07650, BK815_RS01255, BK815_RS01545, BK815_RS00610, BK815_RS08125, BK815_RS10790, BK815_RS13095, BK815_RS03145, BK815_RS10795, BK815_RS10175, BK815_RS10385, BK815_RS00735, BK815_RS00190, BK815_RS10445, BK815_RS10775, BK815_RS10780, BK815_RS11215, BK815_RS06745, BK815_RS06750, BK815_RS02340, BK815_RS02335, BK815_RS10815, BK815_RS00765